One subsystem of 654.213 (emmamglass/ProbioticsAndWomensHealth), a genome-scale metabolic model of Aeromonas veronii: 13 reactions and 20 genes.
The model file names no subsystems; reactions are grouped by the subsystem or pathway that their identifiers have in BiGG, VMH, KEGG or MetaCyc, so a group may be only a fragment of its pathway.
Identifiers like mfs:MFS40622_0493 are KEGG genes, often of other species, which seem to stand in for this genome's matching genes.

1. Hydrogen:Coenzyme F420 Oxidoreductase, EC 1.12.98.1
   Coenzyme F420 + H+ + H2 ⇌ Reduced coenzyme F420  (cytosol)
   Genes: mfs:MFS40622_0493 or mvu:Metvu_0700

2. rxn07849, EC 1.2.99.5
   Formylmethanofuran + H2O ⇌ Methanofuran + Formate  (cytosol)
   Genes: afu:AF_0433

3. Formate dehydrogenase (NADP+), EC 1.17.1.10, 1.2.1.43
   Formate + NADP → NADPH + CO2  (cytosol)
   Genes: dbr:Deba_1743 or mca:MCA0770 or gme:Gmet_3022

4. S-FORMYLGLUTATHIONE-HYDROLASE-RXN, EC 3.1.2.12
   H2O + S-Formylglutathione ⇌ GSH + Formate + H+  (cytosol)
   Genes: avr:B565_3860

5. Fructose-Bisphosphate Aldolase, Putative, EC 4.1.2.13
   Glycerone-phosphate + Glyceraldehyde3-phosphate ⇌ D-fructose-1,6-bisphosphate  (cytosol)
   Genes: avo:AMS64_05385

6. Phosphofructokinase, EC 2.7.1.11
   ATP + D-fructose-6-phosphate ⇌ D-fructose-1,6-bisphosphate + ADP + H+  (cytosol)
   Genes: avr:B565_1833

7. Fructose-1,6-Bisphosphatase, Putative / D-Fructose-1,6-Bisphosphate 1-Phosphohydrolase, Putative / Fbpase, Putative, EC 3.1.3.11
   H2O + D-fructose-1,6-bisphosphate ⇌ Phosphate + D-fructose-6-phosphate  (cytosol)
   Genes: avo:AMS64_10895 or avr:B565_0273

8. D-Arabino-Hex-3-Ulose-6-Phosphate Isomerase, EC 5.3.1.27
   D-arabino-6-Phospho-hex-3-ulose ⇌ D-fructose-6-phosphate  (cytosol)
   Genes: tprf:A3L09_00545

9. (2S)-Lactyl-2-Diphospho-5'-Guanosine:7,8-Didemethyl-8-Hydroxy-5-Deazariboflavin Lactylphosphotransferase, EC 2.7.8.28
   7,8-didemethyl-8-hydroxy-5-deazariboflavin + lactyl-(2)-diphospho-(5')-guanosine → 10-[(2S,3S,4R)-5-{[(1S)-1-carboxylatoethyl phosphonato]oxy}-2,3,4-trihydroxypentyl]-8-hydroxy- 2,4-dioxo-2H,3H,4H,10H-pyrimido[4,5-b]quinolin-3-ide + H+ + GMP  (cytosol)
   Genes: metb:AW729_08505

10. L-glutamate:coenzyme gamma-F420-2 (ADP-forming), EC 6.3.2.32
   ATP + L-Glutamate + Coenzyme F420 → 5-O-({[(2S)-1-{[(1S)-1-carboxylato-4-{[(1S)-1-carboxylato-4-{[(1S)-1,3-dicarboxylatopropyl]amino}-4-oxobutyl]amino}-4-oxobutyl]amino}-1-oxopropan-2-yl]oxy}phosphinato)-1-deoxy-1-(8-hydroxy-2,4-dioxo-2H-pyrimido[4,5-b]quinolin-3-id-10(4H)-yl)-D-ribitol + ADP + Phosphate + H+  (cytosol)
   Genes: cman:A9D14_02485

11. carbon-monoxide,water:ferredoxin oxidoreductase, EC 1.2.7.4
   CO2 + 3 H+ + Reducedferredoxin ⇌ CO + H2O + Oxidizedferredoxin  (cytosol)
   Genes: psyt:DSAG12_02801 or dde:Dde_0476 or barb:AOA66_1499 or dhy:DESAM_22496

12. 5,10-methylenetetrahydromethanopterin:glycine hydroxymethyltransferase, EC 2.1.2.-, 2.1.2.1
   L-Serine + H4MPT ⇌ 5,10-Methylenetetrahydromethanopterin + H2O + Glycine  (cytosol)
   Genes: avr:B565_3225

13. RXN-2962, EC 1.-.-.-, 1.1.1.284
   S-(Hydroxymethyl)glutathione + NAD ⇌ S-Formylglutathione + NADH + H+  (cytosol)
   Genes: aem:CK911_16415

Subsystem: Methane metabolism